Cardiolipin Biosynthesis CL(10:0/14:1(11Z)/18:1(9Z)/24:1(9Z)) (SMP0003621, PW004419)

Organism: Saccharomyces cerevisiae
Category: Metabolic

Summary
The biosynthesis of cardiolipin (CL) begins in the endoplasmic reticulum. Glycerone phosphate interacts with an NADPH resulting in the release of NADP and glycerol 3-phosphate. Glycerol 3-phosphate reacts with glycerol-3-phosphate O-acyltransferase resulting in the release of 1-acyl-sn-glycerol 3-phosphate (lysophosphatidic acid or LysoPA). The resulting compound reacts with an acyl-CoA via lysophosphatidate acyltransferase, resulting in the release of a phosphatidic acid (PA or 1,2-diacyl-sn-glycerol 3-phosphate). Phosphatidic acid is transported to the mitochondrial outer membrane. Once in, it gets transported into the mitochondrial inner membrane. The phosphatidic acid reacts with cytidine triphosphate through a phosphatidate cytidyltransferase resulting in the release of a CDP-diacylglycerol (CDP-DG). The resulting compound reacts with a glycerol 3-phosphate through a CDP-diacylglycerol-glycerol-3-phosphate 3-phosphatidyltransferase resulting in the release of cytidine monophosphate and phosphatidylglycerophosphate (PGP). PGP reacts with phosphatidylglycerophosphatase GEP4 resulting in the release of phosphatidylglycerol (PG). PG reacts with a CDP-DG through a cardiolipin synthase resulting in the release of CL and cytidine monophosphate. Cardiolipin remodelling begins with the removal of an acyl chain to form 1-monolysocardiolipin (1-MLCL) via the lipase Cld1p. This is followed by the enzyme Taz1p transferring an acyl chain from a phospholipid (e.g. phosphatidylcholine) to reform cardiolipin.

Reactions
1. Hydrogen Ion + Glycerone phosphate + NADPH => NADP + Glycerol 3-phosphate
2. (2E)-Hexadecenoyl-CoA + Glycerol 3-phosphate => Coenzyme A + 1-palmitoylglycerol 3-phosphate; catalyst: Glycerol-3-phosphate O-acyltransferase (GPT2, SCT1)
3. Palmityl-CoA + 1-palmitoylglycerol 3-phosphate => Coenzyme A + PA(10:0/14:1(11Z)); catalyst: oleoyl-CoA: lysophosphatidate acyltransferase (LOA1, ALE1, TGL4, SLC1, TGL5)
4. Transport: PA(10:0/14:1(11Z)) [Endoplasmic Reticulum] => PA(10:0/14:1(11Z)) [Mitochondrial Outer Membrane]; transporter: ERMES COMPLEX (MMM1, MDM12, MDM10, MDM34)
5. Transport: PA(10:0/14:1(11Z)) [Mitochondrial Outer Membrane] => PA(10:0/14:1(11Z)) [Inner Membrane]; transporter: Ups1/Mdm35p heterodimer (UPS1, MDM35)
6. Cytidine triphosphate + Hydrogen Ion + PA(10:0/14:1(11Z)) => CDP-DG(10:0/14:1(11Z)) + Pyrophosphate; catalyst: Phosphatidate cytidylyltransferase (CDS1, TAM41); EC 2.7.7.41
7. CDP-DG(10:0/14:1(11Z)) + Glycerol 3-phosphate => Cytidine monophosphate + PGP(16:0/16:0) + Hydrogen Ion; catalyst: CDP-diacylglycerol--glycerol-3-phosphate 3-phosphatidyltransferase (PGS1); EC 2.7.8.5
8. Water + PGP(16:0/16:0) => PG(16:0/16:0) + Phosphate; catalyst: Phosphatidylglycerophosphatase GEP4, mitochondrial (GEP4); EC 3.1.3.27
9. PG(16:0/16:0) + CDP-DG(18:1(9Z)/24:1(9Z)) => Cytidine monophosphate + CL(10:0/14:1(11Z)/18:1(9Z)/24:1(9Z)) + Hydrogen Ion; catalyst: Cardiolipin synthase (CMP-forming) (CRD1); EC 2.7.8.41
10. CL(10:0/14:1(11Z)/18:1(9Z)/24:1(9Z)) => CL(10:0/14:1(11Z)/18:1(9Z)/24:1(9Z)) (the change is not specified)
11. CL(10:0/14:1(11Z)/18:1(9Z)/24:1(9Z)) => 1-MLCL(0:0/16:0/16:0/16:0); catalyst: lipase Cldp1 (CENPK1137D_3078)
12. 1-MLCL(0:0/16:0/16:0/16:0) => 2-MLCL(16:0/16:0/16:0/0:0)
13. 2-MLCL(16:0/16:0/16:0/0:0) => 2-MLCL(16:0/16:0/16:0/0:0) (the change is not specified)
14. 2-MLCL(16:0/16:0/16:0/0:0) => CL(10:0/14:1(11Z)/18:1(9Z)/24:1(9Z)); catalyst: transacylase Taz1p (CENPK1137D_1833)

Proteins
Glycerol-3-phosphate O-acyltransferase 2 (GPT2, P36148); Glycerol-3-phosphate O-acyltransferase 1 (SCT1, P32784); acyl-CoA:lyso-phospholipid acyltransferase (ALE1, Q08548); Probable 1-acyl-sn-glycerol-3-phosphate acyltransferase (SLC1, P33333); Lipase 4 (TGL4, P36165); Lysophosphatidic acid:oleoyl-CoA acyltransferase 1 (LOA1, Q06508); Lipase 5 (TGL5, Q12043); CDP-diacylglycerol--glycerol-3-phosphate 3-phosphatidyltransferase (PGS1, P25578); Phosphatidate cytidylyltransferase, mitochondrial (TAM41, P53230); Phosphatidylglycerophosphatase GEP4, mitochondrial (GEP4, P38812); Protein UPS1, mitochondrial (UPS1, Q05776); Mitochondrial distribution and morphology protein 34 (MDM34, P53083); Phosphatidate cytidylyltransferase (CDS1, P38221); Mitochondrial distribution and morphology protein 35 (MDM35, O60200); Maintenance of mitochondrial morphology protein 1 (MMM1, P41800); Mitochondrial distribution and morphology protein 10 (MDM10, P18409); Mitochondrial distribution and morphology protein 12 (MDM12, Q92328); Cardiolipin synthase (CMP-forming) (CRD1, Q07560); lipase Cldp1 (CENPK1137D_3078, N1P9W4); transacylase Taz1p (CENPK1137D_1833, N1NWI7)

Metabolites
(2E)-Hexadecenoyl-CoA; 1-MLCL(0:0/16:0/16:0/16:0); 1-palmitoylglycerol 3-phosphate; 2-MLCL(16:0/16:0/16:0/0:0); CDP-DG(10:0/14:1(11Z)); CDP-DG(18:1(9Z)/24:1(9Z)); CL(10:0/14:1(11Z)/18:1(9Z)/24:1(9Z)); Coenzyme A; Cytidine monophosphate; Cytidine triphosphate; Glycerol 3-phosphate; Glycerone phosphate; Hydrogen Ion; NADP; NADPH; PA(10:0/14:1(11Z)); PG(16:0/16:0); PGP(16:0/16:0); Palmityl-CoA; Phosphate; Pyrophosphate; Water